filtered-Reactions.tbl (DriesClose/Validation-PaRMMoSaHN): biotin-carboxyl carrier protein assembly
Organism: an organism or community that the file does not name
6 reactions and 5 genes.

1. Acetyl-CoA carbon-dioxide ligase, EC 2.1.3.15
   Acetyl-CoA + carboxybiotin => Malonyl-CoA + BIOT  (cytosol)
   Genes: HFBJIN_05850

2. Biotin:CoA ligase (AMP-forming), EC 6.3.4.15
   ATP + BIOT => PPi + Biotinyl-5-AMP  (cytosol)
   Genes: HFBJIN_05515
   KEGG R01074; MetaNetX MNXR96208

3. Biotinyl-5'-AMP:apo-[carboxylase] ligase (AMP-forming), EC 6.3.4.15
   Biotinyl-5-AMP + Apo-[carboxylase] => H+ + AMP + Holo-[carboxylase]  (cytosol)
   Genes: HFBJIN_05515
   KEGG R05145; MetaNetX MNXR109352

4. biotin-carboxyl-carrier-protein:carbon-dioxide ligase (ADP-forming), EC 6.3.4.14
   ATP + H2CO3 + Holo-[carboxylase] => Phosphate + H+ + ADP + Carboxybiotin-carboxyl-carrier protein  (cytosol)
   Genes: HFBJIN_05845 or HFBJIN_14235 or HFBJIN_25400
   KEGG R04385; MetaNetX MNXR96330

5. Acetyl-CoA:carbon-dioxide ligase (ADP-forming), EC 2.1.3.15
   Acetyl-CoA + Carboxybiotin-carboxyl-carrier protein => Malonyl-CoA + Holo-[carboxylase]  (cytosol)
   Genes: HFBJIN_05850
   KEGG R04386; MetaNetX MNXR95220

6. Biotin:apo-[acetyl-CoA:carbondioxide ligase (ADP-forming)] ligase (AMP-forming), EC 6.3.4.15
   ATP + BIOT + Apo-[acetyl-CoA carboxylase] => PPi + H+ + AMP + Holo-[acetyl-CoA carboxylase]  (cytosol)
   Genes: HFBJIN_05515
   KEGG R04562; MetaNetX MNXR108967

Genes: HFBJIN_05515, HFBJIN_05850, HFBJIN_05845, HFBJIN_14235, HFBJIN_25400